One subsystem of AGORA2 Bradyrhizobium japonicum USDA 6, a genome-scale metabolic model of Bradyrhizobium japonicum USDA 6, version 2.01: 24 reactions and 56 genes.

1. Methyltransferase, EC 2.1.1.-
   5 Methyltetrahydropteroyltri L glutamate + S-Adenosyl-L-homocysteine + proton <=> S-Adenosyl-L-methionine + Tetrahydropteroyltri L glutamate  (cytosol)
   Genes: g.23376.CDS.6801 or g.23376.CDS.4195 or g.23376.CDS.7261

2. Adenosylhomocysteinase, EC 3.3.1.1
   S-Adenosyl-L-homocysteine + Water <=> Adenosine + L-homocysteine  (cytosol)
   Genes: g.23376.CDS.3911 or (g.23376.CDS.1230 or g.23376.CDS.4866 or g.23376.CDS.7387 or g.23376.CDS.6006 or g.23376.CDS.3405)

3. O-Acetyl-L-homoserine acetate-lyase, EC 2.5.1.49
   O-Acetyl-L-homoserine + Reduced thioredoxin + thiosulfate(2-) <=> Acetate + proton + L-homocysteine + Sulfite + Oxidized thioredoxin  (cytosol)
   Genes: 1037409.3.peg.1152 or 1037409.3.peg.1316 or 1037409.3.peg.249 or 1037409.3.peg.4754 or 1037409.3.peg.4756 or 1037409.3.peg.7836

4. cysteine synthase (Thiosulfate), EC 2.5.1.47
   O-Acetyl-L-serine + Reduced thioredoxin + thiosulfate(2-) <=> Acetate + L-cysteine + proton + Sulfite + Oxidized thioredoxin  (cytosol)
   Genes: 1037409.3.peg.243 or 1037409.3.peg.5080 or 1037409.3.peg.5360 or 1037409.3.peg.6143

5. Cysteine Desulfhydrase, EC 4.4.1.1
   L-cysteine + Water => Hydrogen sulfide + Ammonium + Pyruvate  (cytosol)
   Genes: g.23376.CDS.5581

6. O-acetylhomoserine (thiol)-lyase, EC 2.5.1.49
   O-Acetyl-L-homoserine + Hydrogen sulfide => Acetate + proton + L-homocysteine  (cytosol)
   Genes: 1037409.3.1152.peg or 1037409.3.1316.peg or 1037409.3.249.peg or 1037409.3.4754.peg or 1037409.3.4756.peg or 1037409.3.7836.peg

7. Cystathionine Beta-Synthase, EC 4.2.1.22
   L-homocysteine + L-serine => L-cystathionine + Water  (cytosol)
   Genes: 1037409.3.243_5.peg or 1037409.3.5080_5.peg or 1037409.3.5360_7.peg or 1037409.3.6143_5.peg

8. cystathionine b-lyase, EC 4.4.1.8
   L-cystathionine + Water => L-homocysteine + Ammonium + Pyruvate  (cytosol)
   Genes: 1037409.3.5366_18.peg

9. Methionine Synthase, EC 2.1.1.13
   5-Methyltetrahydrofolate + L-homocysteine => proton + L-methionine + 5,6,7,8-Tetrahydrofolate  (cytosol)
   Genes: 1037409.3.8375.peg

10. Methionine Adenosyltransferase, EC 2.5.1.6
   ATP + Water + L-methionine => S-Adenosyl-L-methionine + hydrogenphosphate + Diphosphate  (cytosol)
   Genes: g.23376.CDS.3172

11. L-methionine-S-oxide reductase, reversible, EC 1.8.4.13, 1.8.4.14
   L-Methionine Sulfoxide + Reduced thioredoxin <=> Water + L-methionine + Oxidized thioredoxin  (cytosol)
   Genes: g.23376.CDS.2735 or g.23376.CDS.3724 or g.23376.CDS.547

12. 5 methyltetrahydropteroyltriglutamate homocysteine S methyltransferase, EC 2.1.1.14
   5 Methyltetrahydropteroyltri L glutamate + L-homocysteine => L-methionine + Tetrahydropteroyltri L glutamate  (cytosol)
   Genes: 1037409.3.4168_18.peg or 1037409.3.6429_18.peg or 1037409.3.7838_18.peg

13. O-succinylhomoserine lyase reversible, EC 4.2.99.9
   L-cysteine + O-Succinyl-L-homoserine <=> L-cystathionine + proton + Succinate  (cytosol)
   Genes: 1037409.3.peg.3809

14. cysteine synthase, EC 2.5.1.47
   O-Acetyl-L-serine + Hydrogen sulfide => Acetate + L-cysteine + proton  (cytosol)
   Genes: 1037409.3.243_5.peg or 1037409.3.5080_5.peg or 1037409.3.5360_7.peg or 1037409.3.6143_5.peg

15. O-Acetyl-L-homoserine succinate-lyase (adding cysteine), EC 2.5.1.48
   O-Acetyl-L-homoserine + L-cysteine => Acetate + L-cystathionine + proton  (cytosol)
   Genes: 1037409.3.3809.peg

16. O-succinylhomoserine lyase (H2S), irreversible, EC 4.2.99.9
   Hydrogen sulfide + O-Succinyl-L-homoserine => proton + L-homocysteine + Succinate  (cytosol)
   Genes: 1037409.3.peg.3809

17. S-adenosylhomocysteine nucleosidase reversible, EC 3.2.2.9
   S-Adenosyl-L-homocysteine + Water <=> Adenine + S-Ribosyl-L-homocysteine  (cytosol)
   Genes: g.23376.CDS.6243 and g.23376.CDS.6243

18. homoserine O-trans-acetylase, EC 2.3.1.31
   Acetyl-CoA + L-homoserine <=> O-Acetyl-L-homoserine + Coenzyme A  (cytosol)
   Genes: 1037409.3.1520.peg or 1037409.3.2773.peg or 1037409.3.5203.peg or 1037409.3.8436.peg

19. homoserine O-succinyltransferase, EC 2.3.1.46
   L-homoserine + Succinyl-CoA => Coenzyme A + O-Succinyl-L-homoserine  (cytosol)
   Genes: 1037409.3.248.peg

20. O-succinylhomoserine lyase (elimination)
   Water + O-Succinyl-L-homoserine => 2-Oxobutanoate + proton + Ammonium + Succinate  (cytosol)
   Genes: g.23376.CDS.3410

21. 3-Mercaptolactate:NAD+ Oxidoreductase, EC 1.1.1.27
   3-Mercaptolactate + Nicotinamide adenine dinucleotide <=> proton + 3-mercaptopyruvate + Nicotinamide adenine dinucleotide - reduced  (cytosol)
   Genes: g.23376.CDS.2509 or g.23376.CDS.1534

22. 3-Mercaptopyruvate Sulfurtransferase, EC 2.8.1.2
   hydrogen cyanide + 3-mercaptopyruvate => proton + Pyruvate + thiocyanate  (cytosol)
   Genes: g.23376.CDS.7160 or g.23376.CDS.5968

23. RE3009C
   Phosphoadenosine phosphosulfate + Reduced thioredoxin => 2 proton + adenosine 3,5-bismonophosphate(4-) + Sulfite + Oxidized thioredoxin  (cytosol)
   Genes: g.23376.CDS.8444 and g.23376.CDS.8444

24. Serine acetyltransferase (EC 2.3.1.30)
   Acetyl-CoA + L-serine => O-Acetyl-L-serine + Coenzyme A  (cytosol)
   Genes: 1037409.3.2270_1.peg or 1037409.3.4196_1.peg or 1037409.3.7534_1.peg

Genes: g.23376.CDS.6801, g.23376.CDS.4195, g.23376.CDS.7261, g.23376.CDS.3911, g.23376.CDS.1230, g.23376.CDS.4866, g.23376.CDS.7387, g.23376.CDS.6006, g.23376.CDS.3405, g.23376.CDS.6243, 1037409.3.1152.peg, 1037409.3.1316.peg, 1037409.3.249.peg, 1037409.3.4754.peg, 1037409.3.4756.peg, 1037409.3.7836.peg, 1037409.3.peg.1152, 1037409.3.peg.1316, 1037409.3.peg.249, 1037409.3.peg.4754, 1037409.3.peg.4756, 1037409.3.peg.7836, g.23376.CDS.5581, 1037409.3.243_5.peg, 1037409.3.5080_5.peg, 1037409.3.5360_7.peg, 1037409.3.6143_5.peg, 1037409.3.peg.243, 1037409.3.peg.5080, 1037409.3.peg.5360, 1037409.3.peg.6143, 1037409.3.5366_18.peg, 1037409.3.1520.peg, 1037409.3.2773.peg, 1037409.3.5203.peg, 1037409.3.8436.peg, 1037409.3.248.peg, g.23376.CDS.2509, g.23376.CDS.1534, g.23376.CDS.7160, g.23376.CDS.5968, g.23376.CDS.3172, 1037409.3.3809.peg, 1037409.3.8375.peg, g.23376.CDS.2735, g.23376.CDS.3724, g.23376.CDS.547, 1037409.3.4168_18.peg, 1037409.3.6429_18.peg, 1037409.3.7838_18.peg, g.23376.CDS.8444, 1037409.3.2270_1.peg, 1037409.3.4196_1.peg, 1037409.3.7534_1.peg, 1037409.3.peg.3809, g.23376.CDS.3410

Subsystem: Methionine and cysteine metabolism